Pathway: Metabolic pathways - Scophthalmus maximus (turbot) (part 8 of 13)
KEGG pathway smau01100
Organism: Scophthalmus maximus (turbot) (Eukaryotes > Animals > Fishes > other Teleostei)
Derived from the reference map by orthology, which does not show that the pathway is active here.

## Further reactions
  (S)-Methylmalonate semialdehyde <=> Methylmalonate. (S)-Methylmalonate semialdehyde + NAD+ + H2O <=> Methylmalonate + NADH + H+ (R03869, EC 1.2.1.3). Catalysed by aldehyde dehydrogenase (NAD+): aldh16a1, 118299592, aldh3a2b, 118302465; aldehyde dehydrogenase family 9 member A1: aldh9a1b, aldh9a1a.1; aldehyde dehydrogenase family 7 member A1: aldh7a1.
  (S)-Methylmalonate semialdehyde <=> Methylmalonate. Methylmalonate + Hydrogen peroxide <=> (S)-Methylmalonate semialdehyde + Oxygen + H2O (R03871, EC 1.2.3.1). Catalysed by aldehyde oxidase: aox6, aox5.
  (S)-Methylmalonate semialdehyde <=> L-3-Aminoisobutanoate. L-3-Aminoisobutanoate + 2-Oxoglutarate <=> (S)-Methylmalonate semialdehyde + L-Glutamate (R04188, EC 2.6.1.22). Catalysed by 4-aminobutyrate aminotransferase / (S)-3-amino-2-methylpropionate transaminase: abat.
  2-Methylpropanoyl-CoA <=> [Dihydrolipoyllysine-residue (2-methylpropanoyl)transferase] S-(2-methylpropanoyl)dihydrolipoyllysine. 2-Methylpropanoyl-CoA + Enzyme N6-(dihydrolipoyl)lysine <=> CoA + [Dihydrolipoyllysine-residue (2-methylpropanoyl)transferase] S-(2-methylpropanoyl)dihydrolipoyllysine (R02662, EC 2.3.1.168). Catalysed by 2-oxoisovalerate dehydrogenase E2 component (dihydrolipoyl transacylase): dbt.
  (9Z,12Z,15Z)-Octadecatrienoic acid <=> Phosphatidylcholine. Phosphatidylcholine + H2O <=> 1-Acyl-sn-glycero-3-phosphocholine + (9Z,12Z,15Z)-Octadecatrienoic acid (R07859, EC 3.1.1.4). Catalysed by secretory phospholipase A2: pla2g12b (118283379), 118284976, 118284977, 118285311, pla2g10 (118288361), proca1 (118299633), pla2g12a (118311854), 118313269, 118313685, 118314342, pla2g3 (118316216), 124849744, 124849907; phospholipase B1, membrane-associated: 118285785, plb1 (118286470), 118290136, si:dkey-177p2.18 (118290236); cytosolic phospholipase A2: 118289297, pla2g4ab (118318242); calcium-independent phospholipase A2: pla2g6 (118312534); HRAS-like suppressor 3: 118286601, plaat1l (118309705), 118319602.
  Phosphatidylcholine <=> Phosphatidate. Phosphatidylcholine + H2O <=> Phosphatidate + Choline (R01310, EC 3.1.4.4). Catalysed by phospholipase D1/2: pld1a (118285641), pld1b (118291116), pld2 (118301620); phospholipase D3/4: 118285935, pld3 (118299585), pld7 (118319459).
  Phosphatidylcholine <=> Phosphatidylserine. Phosphatidylcholine + L-Serine <=> Phosphatidylserine + Choline (R07377). Catalysed by phosphatidylserine synthase 1: ptdss1b (118292207), ptdss1a (118311100).
  (9Z,12Z,15Z)-Octadecatrienoic acid <=> Phosphatidylcholine. Phosphatidylcholine + H2O <=> 2-Acyl-sn-glycero-3-phosphocholine + (9Z,12Z,15Z)-Octadecatrienoic acid (R07860, EC 3.1.1.32). Catalysed by HRAS-like suppressor 3: 118286601, plaat1l, 118319602.
  Phenylpyruvate <=> 2-Hydroxyphenylacetate. Phenylpyruvate + Oxygen <=> 2-Hydroxyphenylacetate + CO2 (R01372, EC 1.13.11.27). Catalysed by 4-hydroxyphenylpyruvate dioxygenase: hpda, hpdb.
  Phenylpyruvate <=> 2-Hydroxy-3-phenylpropenoate (R01378, EC 5.3.2.1). Catalysed by phenylpyruvate tautomerase: mif (118319253).
  L-Phenylalanine <=> Phenylpyruvate. L-Phenylalanine + H2O + Oxygen <=> Phenylpyruvate + Ammonia + Hydrogen peroxide (R00689, EC 1.4.3.2). Catalysed by L-amino-acid oxidase: 118284255, il4i1, 118316658, 118316660.
  Phenylacetic acid <=> Phenylacetaldehyde. Phenylacetaldehyde + NAD+ + H2O <=> Phenylacetic acid + NADH + H+ (R02536, EC 1.2.1.5). Catalysed by aldehyde dehydrogenase (NAD(P)+): aldh3b1, aldh3b4.
  Phenylacetic acid <=> Phenylacetaldehyde. Phenylacetaldehyde + NADP+ + H2O <=> Phenylacetic acid + NADPH + H+ (R02537, EC 1.2.1.5). Catalysed by aldehyde dehydrogenase (NAD(P)+): aldh3b1, aldh3b4.
  3-Fumarylpyruvate <=> Fumarate + Pyruvate. 3-Fumarylpyruvate + H2O <=> Fumarate + Pyruvate (R01085, EC 3.7.1.5). Catalysed by acylpyruvate hydrolase: fahd1 (118288875).
  Gentisate aldehyde <=> 2,5-Dihydroxybenzoate. 2,5-Dihydroxybenzoate + Hydrogen peroxide <=> Gentisate aldehyde + Oxygen + H2O (R02657, EC 1.2.3.1). Catalysed by aldehyde oxidase: aox6, aox5.
  L-Phenylalanine <=> Phenethylamine. L-Phenylalanine <=> Phenethylamine + CO2 (R00699, EC 4.1.1.28). Catalysed by aromatic-L-amino-acid/L-tryptophan decarboxylase: ddc.
  L-Phenylalanine <=> L-Tyrosine. Tetrahydrobiopterin + L-Phenylalanine + Oxygen <=> Dihydrobiopterin + L-Tyrosine + H2O (R01795, EC 1.14.16.1). Catalysed by phenylalanine-4-hydroxylase: pah (118293231).
  L-Tyrosine + 3,4-Dihydroxy-L-phenylalanine <=> Dopaquinone. 3,4-Dihydroxy-L-phenylalanine + L-Tyrosine + Oxygen <=> Dopaquinone + 3,4-Dihydroxy-L-phenylalanine + H2O (R02078, EC 1.14.18.1). Catalysed by tyrosinase: tyr, 118301560.
  3-(4-Hydroxyphenyl)pyruvate <=> 2-Hydroxy-3-(4-hydroxyphenyl)propenoate (R03342, EC 5.3.2.1). Catalysed by phenylpyruvate tautomerase: mif.
  4-Hydroxyphenylacetaldehyde <=> 4-Hydroxyphenylacetate. 4-Hydroxyphenylacetaldehyde + NAD+ + H2O <=> 4-Hydroxyphenylacetate + NADH + H+ (R02695, EC 1.2.1.5). Catalysed by aldehyde dehydrogenase (NAD(P)+): aldh3b1, aldh3b4.
  4-Hydroxyphenylacetaldehyde <=> 4-Hydroxyphenylacetate. 4-Hydroxyphenylacetaldehyde + NADP+ + H2O <=> 4-Hydroxyphenylacetate + NADPH + H+ (R02697, EC 1.2.1.5). Catalysed by aldehyde dehydrogenase (NAD(P)+): aldh3b1, aldh3b4.
  Mandelonitrile <=> Prunasin. Prunasin + H2O <=> Mandelonitrile + D-Glucose (R02558, EC 3.2.1.21). Catalysed by beta-glucosidase: gba3 (118288450).
  Prunasin <=> Amygdalin. Prunasin + D-Glucose <=> Amygdalin + H2O (R02985, EC 3.2.1.21). Catalysed by beta-glucosidase: gba3.
  Quercetin <=> Isoquercitrin. Isoquercitrin + H2O <=> Quercetin + beta-D-Glucose (R13065, EC 3.2.1.21). Catalysed by beta-glucosidase: gba3.
  4-Coumaryl alcohol <=> p-Hydroxyphenyl lignin (R04007, EC 1.11.1.7). Catalysed by peroxiredoxin 6: prdx6 (118318724).
  Coniferyl alcohol <=> Guaiacyl lignin (R02596, EC 1.11.1.7). Catalysed by peroxiredoxin 6: prdx6.
  Sinapyl alcohol <=> Syringyl lignin (R03919, EC 1.11.1.7). Catalysed by peroxiredoxin 6: prdx6.
  cis-Aconitate <=> Itaconate. cis-Aconitate <=> Itaconate + CO2 (R02243, EC 4.1.1.6). Catalysed by aconitate decarboxylase: irg1l (118319589), acod1 (118320548).
  Citrate <=> beta-Citryl-L-glutamate. ATP + Citrate + L-Glutamate <=> ADP + Orthophosphate + beta-Citryl-L-glutamate (R10677, EC 6.3.1.17). Catalysed by beta-citrylglutamate/N-acetylaspartylglutamate synthase: rimkla (118317585).
  3-Phospho-D-glyceroyl phosphate <=> 2,3-Bisphospho-D-glycerate (R01662, EC 5.4.2.4). Catalysed by bisphosphoglycerate/phosphoglycerate mutase: bpgm.
  2,3-Bisphospho-D-glycerate <=> 3-Phospho-D-glycerate. 2,3-Bisphospho-D-glycerate + Protein histidine <=> 3-Phospho-D-glycerate + Protein N(tau)-phospho-L-histidine (R01516, EC 5.4.2.11). Catalysed by bisphosphoglycerate/phosphoglycerate mutase: bpgm.
  2,3-Bisphospho-D-glycerate <=> 2-Phospho-D-glycerate. 2,3-Bisphospho-D-glycerate + H2O <=> 2-Phospho-D-glycerate + Orthophosphate (R09532, EC 3.1.3.80). Catalysed by multiple inositol-polyphosphate phosphatase / 2,3-bisphosphoglycerate 3-phosphatase: 118283538, minpp1b (118287241).
  D-Ribulose 5-phosphate <=> D-Ribulose. ATP + D-Ribulose <=> ADP + D-Ribulose 5-phosphate (R01526, EC 2.7.1.47). Catalysed by D-ribulokinase: fggy (118311402).
  GTP <=> GMP. GTP + H2O <=> GMP + Diphosphate (R00426, EC 3.6.1.9). Catalysed by ectonucleotide pyrophosphatase/phosphodiesterase family member 1/3: enpp1, 118291633.
  GMP <=> GDP. GDP + H2O <=> GMP + Orthophosphate (R00328, EC 3.6.1.5, 3.6.1.6). Catalysed by apyrase: entpd1, entpd3; ectonucleoside triphosphate diphosphohydrolase 5/6: entpd6 (118283996), entpd5a (118285871), 118290712; soluble calcium-activated nucleotidase 1: cant1a (118288722), cant1b (118313148); ectonucleoside triphosphate diphosphohydrolase 4: entpd4 (118314117).
  GDP <=> GTP. GTP + H2O <=> GDP + Orthophosphate (R00335, EC 3.6.1.5). Catalysed by apyrase: entpd1, entpd3.
  Guanosine 3'-diphosphate 5'-triphosphate <=> Guanosine 3',5'-bis(diphosphate). Guanosine 3'-diphosphate 5'-triphosphate + H2O <=> Guanosine 3',5'-bis(diphosphate) + Orthophosphate (R03409, EC 3.6.1.11). Catalysed by exopolyphosphatase: prune1 (118285490).
  Guanosine 3',5'-bis(diphosphate) <=> GDP. Guanosine 3',5'-bis(diphosphate) + H2O <=> GDP + Diphosphate (R00336, EC 3.1.7.2). Catalysed by guanosine-3',5'-bis(diphosphate) 3'-pyrophosphohydrolase: hddc3 (118302572).
  GDP <=> GTP. GTP + Pyruvate <=> GDP + Phosphoenolpyruvate (R00430, EC 2.7.1.40). Catalysed by pyruvate kinase: pklr, pkma, 118315774.
  GTP <=> 3',5'-Cyclic GMP. GTP <=> 3',5'-Cyclic GMP + Diphosphate (R00434, EC 4.6.1.1, 4.6.1.2). Catalysed by guanylate cyclase, other: 118285475, 118320016; adenylate cyclase 1: 118310526, 118317718; adenylate cyclase 2: adcy2a (118306240), adcy2b (118311293); adenylate cyclase 3: adcy3a (118284638), 118290427; adenylate cyclase 5: adcy5 (118282943); adenylate cyclase 6: adcy6b (118316417), 118316907; adenylate cyclase 7: adcy7 (118302966); adenylate cyclase 8: si:dkey-206f10.1 (118289860), adcy8 (118310811); adenylate cyclase 9: 118288986, adcy9a (118312152); guanylate cyclase soluble subunit alpha: gucy1a2 (118299236), gucy1a1 (118312730); guanylate cyclase soluble subunit beta: gucy1b2 (118305992), gucy1b1 (118312731); heat-stable enterotoxin receptor: gucy2cb (118287474), gucy2ca (118288641); guanylate cyclase 2D/E: 118283623; guanylate cyclase 2F: gc2 (118289036), gucy2f (118299868); atrial natriuretic peptide receptor 1: 118284651, npr1a (118291776); atrial natriuretic peptide receptor 2: npr2 (118285587), 118318706, 118319861; guanylate cyclase 2G: gucy2g (118287814).
  3',5'-Cyclic GMP <=> GMP. 3',5'-Cyclic GMP + H2O <=> GMP (R01234, EC 3.1.4.17, 3.1.4.35). Catalysed by rod cGMP-specific 3',5'-cyclic phosphodiesterase subunit alpha: pde6a (118319362); cGMP-inhibited 3',5'-cyclic phosphodiesterase B: pde3b (118302222); dual 3',5'-cyclic-AMP and -GMP phosphodiesterase 11: pde11a (118282871), pde11al (118300071); calcium/calmodulin-dependent 3',5'-cyclic nucleotide phosphodiesterase: 118283027, pde1ca (118291506), 118308859, pde1cb (118311243); rod cGMP-specific 3',5'-cyclic phosphodiesterase subunit beta: pde6b (118284484); cone cGMP-specific 3',5'-cyclic phosphodiesterase subunit alpha': 118283761, pde6c (118287621); retinal rod rhodopsin-sensitive cGMP 3',5'-cyclic phosphodiesterase subunit delta: pde6d (118318477); retinal rod rhodopsin-sensitive cGMP 3',5'-cyclic phosphodiesterase subunit gamma: pde6gb (118287220); retinal cone rhodopsin-sensitive cGMP 3',5'-cyclic phosphodiesterase subunit gamma: 118288836, 118302267, 118312526, 118312527; high affinity cGMP-specific 3',5'-cyclic phosphodiesterase 9: si:dkey-219c10.4 (118283120), pde9ac (118299849), 118316746, pde9aa (118320640); cGMP-specific 3',5'-cyclic phosphodiesterase: pde5ab (118300845), pde5aa (118312879); cGMP-dependent 3',5'-cyclic phosphodiesterase: pde2a (118299141); cAMP and cAMP-inhibited cGMP 3',5'-cyclic phosphodiesterase 10: pde10a (118284028); cGMP-inhibited 3',5'-cyclic phosphodiesterase A: 118298916, pde3a (118315230).
  Guanine <=> GMP. GMP + Diphosphate <=> Guanine + 5-Phospho-alpha-D-ribose 1-diphosphate (R01229, EC 2.4.2.8). Catalysed by hypoxanthine phosphoribosyltransferase: hprt1l (118315085), hprt1 (118319434).
  Xanthine <=> Xanthosine 5'-phosphate. Xanthosine 5'-phosphate + Diphosphate <=> Xanthine + 5-Phospho-alpha-D-ribose 1-diphosphate (R02142, EC 2.4.2.8). Catalysed by hypoxanthine phosphoribosyltransferase: hprt1l, hprt1.
  Xanthosine 5'-phosphate <=> Xanthosine. Xanthosine 5'-phosphate + H2O <=> Xanthosine + Orthophosphate (R02719, EC 3.1.3.5). Catalysed by 5'-nucleotidase: nt5c2a, nt5c2l1, 118286438, 118287888, 118290071, nt5c1aa, nt5c2b, 118315109; 5'-nucleotidase: nt5e.
  Xanthosine <=> Xanthine. Xanthosine + Orthophosphate <=> Xanthine + alpha-D-Ribose 1-phosphate (R02297, EC 2.4.2.1). Catalysed by purine-nucleoside phosphorylase: pnp5a, pnp4b, pnp4a, 118310465, pnp6.
  1,7-Dimethylxanthine <=> 1,7-Dimethyluric acid. 1,7-Dimethylxanthine + Oxygen + H2O <=> 1,7-Dimethyluric acid + Hydrogen peroxide (R07977, EC 1.17.3.2). Catalysed by xanthine dehydrogenase/oxidase: xdh.
  dGTP <=> dGMP. dGTP + H2O <=> dGMP + Diphosphate (R01855, EC 3.6.1.-). Catalysed by XTP/dITP diphosphohydrolase: itpa (118318595).
  Deoxyguanosine <=> dGMP. ATP + Deoxyguanosine <=> ADP + dGMP (R01967, EC 2.7.1.113). Catalysed by deoxycitidine/deoxyadenosine/deoxyguanosine kinase: dck (118284860), 118300843; deoxyguanosine kinase: 118313730.
  Deoxyguanosine <=> dGMP. dGMP + H2O <=> Deoxyguanosine + Orthophosphate (R01968, EC 3.1.3.5, 3.1.3.89). Catalysed by 5'-nucleotidase: nt5c2a, nt5c2l1, 118286438, 118287888, 118290071, nt5c1aa, nt5c2b, 118315109; 5'-deoxynucleotidase: hddc2 (118289809); 5'-nucleotidase: nt5e.
  Deoxyguanosine <=> Guanine. Deoxyguanosine + Orthophosphate <=> Guanine + 2-Deoxy-D-ribose 1-phosphate (R01969, EC 2.4.2.1). Catalysed by purine-nucleoside phosphorylase: pnp5a, pnp4b, pnp4a, 118310465, pnp6.
  Dihydrofolate <=> Folate. Dihydrofolate + NAD+ <=> Folate + NADH + H+ (R02235, EC 1.5.1.3). Catalysed by dihydrofolate reductase: dhfr, zgc:153031.
  Folate <=> Tetrahydrofolate. Tetrahydrofolate + 2 NAD+ <=> Folate + 2 NADH + 2 H+ (R00937, EC 1.5.1.3). Catalysed by dihydrofolate reductase: dhfr, zgc:153031.
  Tetrahydrofolate <=> 10-Formyltetrahydrofolate. 10-Formyltetrahydrofolate + NADP+ + H2O <=> Tetrahydrofolate + CO2 + NADPH + H+ (R00941, EC 1.5.1.6). Catalysed by formyltetrahydrofolate dehydrogenase: aldh1l1 (118309406), aldh1l2 (118319163).
  5,10-Methylenetetrahydrofolate <=> 5-Methyltetrahydrofolate. 5-Methyltetrahydrofolate + NADP+ <=> 5,10-Methylenetetrahydrofolate + NADPH + H+ (R01224, EC 1.5.1.53). Catalysed by methylenetetrahydrofolate reductase (NADPH): mthfr (118316574).
  Tetrahydrofolate <=> Folinic acid. Folinic acid + L-Glutamate <=> Tetrahydrofolate + N-Formyl-L-glutamate (R03189, EC 2.1.2.5). Catalysed by glutamate formiminotransferase / formiminotetrahydrofolate cyclodeaminase: ftcd.
  Folinic acid <=> 5,10-Methenyltetrahydrofolate. ATP + Folinic acid + H+ <=> ADP + Orthophosphate + 5,10-Methenyltetrahydrofolate (R02301, EC 6.3.3.2). Catalysed by 5-formyltetrahydrofolate cyclo-ligase: mthfs (118302165).
  5,10-Methenyltetrahydrofolate <=> 5-Formiminotetrahydrofolate. 5-Formiminotetrahydrofolate + H+ <=> 5,10-Methenyltetrahydrofolate + Ammonia (R02302, EC 4.3.1.4). Catalysed by glutamate formiminotransferase / formiminotetrahydrofolate cyclodeaminase: ftcd.
  Tetrahydrofolate <=> 10-Formyltetrahydrofolate. L-Methionyl-tRNA + 10-Formyltetrahydrofolate <=> Tetrahydrofolate + N-Formylmethionyl-tRNA (R03940, EC 2.1.2.9). Catalysed by methionyl-tRNA formyltransferase: mtfmt (118301920).
  Tetrahydrofolate <=> 5,10-Methenyltetrahydrofolate. 5'-Phosphoribosylglycinamide + 5,10-Methenyltetrahydrofolate + H2O <=> 5'-Phosphoribosyl-N-formylglycinamide + Tetrahydrofolate (R04326, EC 2.1.2.2). Catalysed by phosphoribosylamine--glycine ligase / phosphoribosylglycinamide formyltransferase / phosphoribosylformylglycinamidine cyclo-ligase: gart.
  Folate <=> Tetrahydrofolate. Tetrahydrofolate + 2 NADP+ <=> Folate + 2 NADPH + 2 H+ (R00940, EC 1.5.1.3). Catalysed by dihydrofolate reductase: dhfr, zgc:153031.
  Dihydrofolate <=> Folate. Dihydrofolate + NADP+ <=> Folate + NADPH + H+ (R02236, EC 1.5.1.3). Catalysed by dihydrofolate reductase: dhfr, zgc:153031.
  L-Methionine <=> 4-Methylthio-2-oxobutanoic acid. L-Methionine + H2O + Oxygen <=> 4-Methylthio-2-oxobutanoic acid + Ammonia + Hydrogen peroxide (R00648, EC 1.4.3.2). Catalysed by L-amino-acid oxidase: 118284255, il4i1, 118316658, 118316660.
  Methanethiol <=> Hydrogen sulfide. Methanethiol + Oxygen + H2O <=> Hydrogen sulfide + Formaldehyde + Hydrogen peroxide (R01851, EC 1.8.3.4). Catalysed by methanethiol oxidase: selenbp1 (118284876).
  Thiosulfate <=> Sulfite. Thiosulfate + Cyanide ion <=> Sulfite + Thiocyanate (R01931, EC 2.8.1.1). Catalysed by thiosulfate/3-mercaptopyruvate sulfurtransferase: 118288773, 118288774, 118312016.
  ADP <=> AMP. ADP + H2O <=> AMP + Orthophosphate (R00122, EC 3.6.1.5). Catalysed by apyrase: entpd1, entpd3.
  AMP <=> Adenosine. ATP + Adenosine <=> ADP + AMP (R00185, EC 2.7.1.20). Catalysed by adenosine kinase: adka (118283403), adkb (118286961).
  Adenosine <=> Adenine. Adenosine + Orthophosphate <=> Adenine + alpha-D-Ribose 1-phosphate (R01561, EC 2.4.2.1). Catalysed by purine-nucleoside phosphorylase: pnp5a, pnp4b, pnp4a, 118310465, pnp6; purine-nucleoside/S-methyl-5'-thioadenosine phosphorylase / adenosine deaminase: lacc1.
  AMP <=> Adenine. AMP + Diphosphate <=> Adenine + 5-Phospho-alpha-D-ribose 1-diphosphate (R00190, EC 2.4.2.7). Catalysed by adenine phosphoribosyltransferase: aprt (118284273).
  P1,P4-Bis(5'-adenosyl)tetraphosphate <=> ATP. P1,P4-Bis(5'-adenosyl)tetraphosphate + H2O <=> ATP + AMP (R00184, EC 3.6.1.17). Catalysed by bis(5'-nucleosidyl)-tetraphosphatase: nudt2 (118309324).
  ATP <=> AMP. ATP + H2O <=> AMP + Diphosphate (R00087, EC 3.6.1.9). Catalysed by ectonucleotide pyrophosphatase/phosphodiesterase family member 1/3: enpp1, 118291633.
  ATP <=> 3',5'-Cyclic AMP. ATP <=> 3',5'-Cyclic AMP + Diphosphate (R00089, EC 4.6.1.1). Catalysed by adenylate cyclase 1: 118310526, 118317718; adenylate cyclase 2: adcy2a, adcy2b; adenylate cyclase 3: adcy3a, 118290427; adenylate cyclase 5: adcy5; adenylate cyclase 6: adcy6b, 118316907; adenylate cyclase 7: adcy7; adenylate cyclase 8: si:dkey-206f10.1, adcy8; adenylate cyclase 9: 118288986, adcy9a.
  3',5'-Cyclic AMP <=> AMP. 3',5'-Cyclic AMP + H2O <=> AMP (R00191, EC 3.1.4.17, 3.1.4.53). Catalysed by cAMP-specific phosphodiesterase 4: pde4a (118289454), 118310457, pde4ca (118310785), 118312511, pde4d (118313840), 118318226, pde4ba (118318858); cGMP-inhibited 3',5'-cyclic phosphodiesterase B: pde3b; dual 3',5'-cyclic-AMP and -GMP phosphodiesterase 11: pde11a, pde11al; calcium/calmodulin-dependent 3',5'-cyclic nucleotide phosphodiesterase: 118283027, pde1ca, 118308859, pde1cb; cGMP-dependent 3',5'-cyclic phosphodiesterase: pde2a; high affinity cAMP-specific 3',5'-cyclic phosphodiesterase 7: 118290163, pde7a (118290856); high affinity cAMP-specific and IBMX-insensitive 3',5'-cyclic phosphodiesterase 8: pde8b (118300882), pde8a (118302546); cAMP and cAMP-inhibited cGMP 3',5'-cyclic phosphodiesterase 10: pde10a; cGMP-inhibited 3',5'-cyclic phosphodiesterase A: 118298916, pde3a.
  dATP <=> dADP. dATP + Pyruvate <=> dADP + Phosphoenolpyruvate (R01138, EC 2.7.1.40). Catalysed by pyruvate kinase: pklr, pkma, 118315774.
  dADP <=> dAMP. ATP + dAMP <=> ADP + dADP (R01547, EC 2.7.4.3). Catalysed by adenylate kinase: ak1, ak7b, ak7a, ak2, ak5, ak8, ak4; adenylate kinase: ak6; adenylate/nucleoside-diphosphate kinase: ak9.
  dAMP <=> Deoxyadenosine. dAMP + H2O <=> Deoxyadenosine + Orthophosphate (R02088, EC 3.1.3.5, 3.1.3.89). Catalysed by 5'-nucleotidase: nt5c2a, nt5c2l1, 118286438, 118287888, 118290071, nt5c1aa, nt5c2b, 118315109; 5'-deoxynucleotidase: hddc2; 5'-nucleotidase: nt5e.
  Deoxyadenosine <=> Deoxyinosine. Deoxyadenosine + H2O <=> Deoxyinosine + Ammonia (R02556, EC 3.5.4.4). Catalysed by adenosine deaminase: ada; adenosine deaminase CECR1: ada2b, ada2a.
  Deoxyadenosine <=> Adenine. Deoxyadenosine + Orthophosphate <=> Adenine + 2-Deoxy-D-ribose 1-phosphate (R02557, EC 2.4.2.1). Catalysed by purine-nucleoside phosphorylase: pnp5a, pnp4b, pnp4a, 118310465, pnp6.
  dAMP <=> Deoxyadenosine. ATP + Deoxyadenosine <=> ADP + dAMP (R02089, EC 2.7.1.76). Catalysed by deoxycitidine/deoxyadenosine/deoxyguanosine kinase: dck, 118300843.
  Sulfite <=> Sulfate. Sulfite + Oxygen + H2O <=> Sulfate + Hydrogen peroxide (R00533, EC 1.8.3.1). Catalysed by sulfite oxidase: suox (118310004).
  Hydrogen sulfide <=> S-Sulfanylglutathione. Hydrogen sulfide + Glutathione + Quinone <=> S-Sulfanylglutathione + Hydroquinone (R11929, EC 1.8.5.8). Catalysed by eukaryotic sulfide quinone oxidoreductase: sqor (118314723).
  S-Sulfanylglutathione <=> Sulfite. S-Sulfanylglutathione + Oxygen + H2O <=> Glutathione + Sulfite (R08678, EC 1.13.11.18). Catalysed by sulfur dioxygenase: ethe1 (118311429).
  Cob(I)yrinate a,c diamide <=> Adenosyl cobyrinate a,c diamide. Cob(I)yrinate a,c diamide + ATP <=> Adenosyl cobyrinate a,c diamide + Triphosphate (R05220, EC 2.5.1.17). Catalysed by cob(I)alamin adenosyltransferase: mmab.
  1-(5'-Phosphoribosyl)-5-amino-4-imidazolecarboxamide <=> 5-Amino-4-imidazolecarboxyamide. 1-(5'-Phosphoribosyl)-5-amino-4-imidazolecarboxamide + Diphosphate <=> 5-Amino-4-imidazolecarboxyamide + 5-Phospho-alpha-D-ribose 1-diphosphate (R04378, EC 2.4.2.7). Catalysed by adenine phosphoribosyltransferase: aprt.
  Hypoxanthine <=> Deoxyinosine. Deoxyinosine + Orthophosphate <=> Hypoxanthine + 2-Deoxy-D-ribose 1-phosphate (R02748, EC 2.4.2.1). Catalysed by purine-nucleoside phosphorylase: pnp5a, pnp4b, pnp4a, 118310465, pnp6.
  IMP <=> Hypoxanthine. IMP + Diphosphate <=> Hypoxanthine + 5-Phospho-alpha-D-ribose 1-diphosphate (R01132, EC 2.4.2.8). Catalysed by hypoxanthine phosphoribosyltransferase: hprt1l, hprt1.
  IMP <=> GMP. IMP + Ammonia + NADP+ <=> GMP + NADPH + H+ (R01134, EC 1.7.1.7). Catalysed by GMP reductase: gmpr2 (118287805), gmpr (118291666).
  Dimethylallyl diphosphate <=> tRNA containing 6-isopentenyladenosine. Dimethylallyl diphosphate + tRNA adenine <=> Diphosphate + tRNA containing 6-isopentenyladenosine (R01122, EC 2.5.1.75). Catalysed by tRNA dimethylallyltransferase: trit1 (118311051).
  3-Methyl-2-oxobutanoic acid <=> [Dihydrolipoyllysine-residue (2-methylpropanoyl)transferase] S-(2-methylpropanoyl)dihydrolipoyllysine. 3-Methyl-2-oxobutanoic acid + Enzyme N6-(lipoyl)lysine <=> [Dihydrolipoyllysine-residue (2-methylpropanoyl)transferase] S-(2-methylpropanoyl)dihydrolipoyllysine + CO2 (R01701, EC 1.2.4.4). Catalysed by 2-oxoisovalerate dehydrogenase E1 component subunit alpha: bckdha; 2-oxoisovalerate dehydrogenase E1 component subunit beta: bckdhb.
  2-Oxobutanoate <=> 2-(alpha-Hydroxypropyl)thiamine diphosphate. 2-Oxobutanoate + Thiamin diphosphate <=> 2-(alpha-Hydroxypropyl)thiamine diphosphate + CO2 (R10996, EC 1.2.4.4). Catalysed by 2-oxoisovalerate dehydrogenase E1 component subunit alpha: bckdha; 2-oxoisovalerate dehydrogenase E1 component subunit beta: bckdhb.
  2-(alpha-Hydroxypropyl)thiamine diphosphate <=> Enzyme N6-(S-propyldihydrolipoyl)lysine. 2-(alpha-Hydroxypropyl)thiamine diphosphate + Enzyme N6-(lipoyl)lysine <=> Enzyme N6-(S-propyldihydrolipoyl)lysine + Thiamin diphosphate (R10997, EC 1.2.4.4). Catalysed by 2-oxoisovalerate dehydrogenase E1 component subunit alpha: bckdha; 2-oxoisovalerate dehydrogenase E1 component subunit beta: bckdhb.
  (S)-3-Methyl-2-oxopentanoic acid <=> [Dihydrolipoyllysine-residue (2-methylpropanoyl)transferase] S-(2-methylbutanoyl)dihydrolipoyllysine. (S)-3-Methyl-2-oxopentanoic acid + Enzyme N6-(lipoyl)lysine <=> [Dihydrolipoyllysine-residue (2-methylpropanoyl)transferase] S-(2-methylbutanoyl)dihydrolipoyllysine + CO2 (R04225, EC 1.2.4.4). Catalysed by 2-oxoisovalerate dehydrogenase E1 component subunit alpha: bckdha; 2-oxoisovalerate dehydrogenase E1 component subunit beta: bckdhb.
  (S)-2-Methylbutanoyl-CoA <=> [Dihydrolipoyllysine-residue (2-methylpropanoyl)transferase] S-(2-methylbutanoyl)dihydrolipoyllysine. (S)-2-Methylbutanoyl-CoA + Enzyme N6-(dihydrolipoyl)lysine <=> CoA + [Dihydrolipoyllysine-residue (2-methylpropanoyl)transferase] S-(2-methylbutanoyl)dihydrolipoyllysine (R03174, EC 2.3.1.168). Catalysed by 2-oxoisovalerate dehydrogenase E2 component (dihydrolipoyl transacylase): dbt.
  alpha-D-Glucose <=> D-Fructose (R00878, EC 5.3.1.5). Catalysed by xylose isomerase: 118317793.
  D-Fructose <=> D-Fructose 6-phosphate. ATP + D-Fructose <=> ADP + D-Fructose 6-phosphate (R00760, EC 2.7.1.1). Catalysed by hexokinase: 118300759, 118302225, 118302227, 118311964, hk2.
  D-Fructose <=> D-Fructose 1-phosphate. ATP + D-Fructose <=> ADP + D-Fructose 1-phosphate (R00866, EC 2.7.1.3). Catalysed by ketohexokinase: khk (118309122).
  D-Fructose 1-phosphate <=> Glycerone phosphate. D-Fructose 1-phosphate <=> Glycerone phosphate + D-Glyceraldehyde (R02568, EC 4.1.2.13). Catalysed by fructose-bisphosphate aldolase, class I: aldoab, aldoca, aldocb, aldob.
  alpha-D-Glucose <=> beta-D-Glucose (R01602, EC 5.1.3.3). Catalysed by aldose 1-epimerase: galm.
  beta-D-Glucose <=> beta-D-Glucose 6-phosphate. ATP + beta-D-Glucose <=> ADP + beta-D-Glucose 6-phosphate (R01600, EC 2.7.1.1, 2.7.1.2). Catalysed by hexokinase: 118300759, 118302225, 118302227, 118311964, hk2; glucokinase: gck.
  beta-D-Glucose <=> beta-D-Glucose 6-phosphate. beta-D-Glucose + ADP <=> beta-D-Glucose 6-phosphate + AMP (R09086, EC 2.7.1.147). Catalysed by ADP-dependent glucokinase: adpgk2, adpgk.
  alpha-D-Glucose <=> Dextrin. Dextrin + H2O <=> D-Glucose + Dextrin (R01791, EC 3.2.1.3). Catalysed by maltase-glucoamylase: si (118299649).
  alpha-D-Glucose 6-phosphate <=> alpha-D-Glucose. alpha-D-Glucose 6-phosphate + H2O <=> alpha-D-Glucose + Orthophosphate (R01788, EC 3.1.3.9). Catalysed by glucose-6-phosphatase: 118283014, g6pc3 (118287317), g6pc1a.1 (118287903), g6pc1a.2 (118287904).
  (Man)1 (Ser/Thr)1 <=> (GlcNAc)1 (Man)1 (Ser/Thr)1. UDP-N-acetyl-D-glucosamine + G13027 <=> UDP + G13026 (R07619, EC 2.4.1.-). Catalysed by beta-1,2-N-acetylglucosaminyltransferase: pomgnt1 (118317730).
  CTP <=> CMP. CTP + H2O <=> CMP + Diphosphate (R00515, EC 3.6.1.9, 3.6.1.-). Catalysed by ectonucleotide pyrophosphatase/phosphodiesterase family member 1/3: enpp1, 118291633; putative bifunctional nucleoside triphosphate pyrophosphatase / methyltransferase: asmtl (118282594).
  CMP <=> Cytidine. CMP + H2O <=> Cytidine + Orthophosphate (R00511, EC 3.1.3.5, 3.1.3.91). Catalysed by 5'-nucleotidase: nt5c2a, nt5c2l1, 118286438, 118287888, 118290071, nt5c1aa, nt5c2b, 118315109; 5'-nucleotidase: nt5e; 7-methylguanosine nucleotidase: nt5c3a (118285130), 118286958, 118288589.
  Cytidine <=> Uridine. Cytidine + H2O <=> Uridine + Ammonia (R01878, EC 3.5.4.5). Catalysed by cytidine deaminase: zgc:103586 (118291421), cdab (118309885).
  Malonate <=> Malonyl-CoA. ATP + Malonate + CoA <=> AMP + Diphosphate + Malonyl-CoA (R12300, EC 6.2.1.76, 6.2.1.-). Catalysed by malonyl-CoA/methylmalonyl-CoA synthetase: acsf3.
  Uracil <=> Pseudouridine 5'-phosphate. Uracil + D-Ribose 5-phosphate <=> Pseudouridine 5'-phosphate + H2O (R01055, EC 4.2.1.70). Catalysed by pseudouridylate synthase / pseudouridine kinase: zgc:136858 (118315016).
  CMP <=> Cytidine. ATP + Cytidine <=> ADP + CMP (R00513, EC 2.7.1.48). Catalysed by uridine kinase: uck1 (118285396), si:ch211-243j20.2 (118289912), uck2b (118310543), uckl1b (118317470), 118317495, uck2a (118317949).
  CMP <=> Cytidine. UTP + Cytidine <=> UDP + CMP (R00516). Catalysed by uridine kinase: uck1, si:ch211-243j20.2, uck2b, uckl1b, 118317495, uck2a.
  CMP <=> Cytidine. GTP + Cytidine <=> GDP + CMP (R00517, EC 2.7.1.48). Catalysed by uridine kinase: uck1, si:ch211-243j20.2, uck2b, uckl1b, 118317495, uck2a.
  CMP <=> Cytidine. dATP + Cytidine <=> dADP + CMP (R01548). Catalysed by uridine kinase: uck1, si:ch211-243j20.2, uck2b, uckl1b, 118317495, uck2a.
  CMP <=> Cytidine. dGTP + Cytidine <=> dGDP + CMP (R02091). Catalysed by uridine kinase: uck1, si:ch211-243j20.2, uck2b, uckl1b, 118317495, uck2a.
  CMP <=> Cytidine. dCTP + Cytidine <=> dCDP + CMP (R02371). Catalysed by uridine kinase: uck1, si:ch211-243j20.2, uck2b, uckl1b, 118317495, uck2a.
  CMP <=> Cytidine. dUTP + Cytidine <=> dUDP + CMP (R02372). Catalysed by uridine kinase: uck1, si:ch211-243j20.2, uck2b, uckl1b, 118317495, uck2a.
  CTP <=> CDP. CTP + H2O <=> CDP + Orthophosphate (R00569, EC 3.6.1.5). Catalysed by apyrase: entpd1, entpd3.
  CDP <=> CMP. ATP + CMP <=> ADP + CDP (R00512, EC 2.7.4.14). Catalysed by UMP-CMP kinase: cmpk1.
  CDP <=> CMP. CDP + H2O <=> CMP + Orthophosphate (R00514, EC 3.6.1.5). Catalysed by apyrase: entpd1, entpd3.
  dCTP <=> dCMP. dCTP + H2O <=> dCMP + Diphosphate (R01668, EC 3.6.1.12). Catalysed by dCTP diphosphatase: dctpp1 (118312830).
  UTP <=> UDP. UTP + H2O <=> UDP + Orthophosphate (R00159, EC 3.6.1.5). Catalysed by apyrase: entpd1, entpd3.
  dUDP <=> dUMP. ATP + dUMP <=> ADP + dUDP (R02098, EC 2.7.4.9). Catalysed by dTMP kinase: dtymk.
  dUMP <=> dCMP. dCMP + H2O <=> dUMP + Ammonia (R01663, EC 3.5.4.12). Catalysed by dCMP deaminase: dctd (118312262).
  L-Lysine + Biotin <=> Biocytin. Biocytin + H2O <=> Biotin + L-Lysine (R01077, EC 3.5.1.12). Catalysed by biotinidase: btd (118292177).
  D-Proline <=> 1-Pyrroline-2-carboxylate. D-Proline + Oxygen <=> 1-Pyrroline-2-carboxylate + Hydrogen peroxide (R02894, EC 1.4.3.3). Catalysed by D-amino-acid oxidase: 118313548.
  Cadaverine <=> 5-Aminopentanal. Cadaverine + H2O + Oxygen <=> 5-Aminopentanal + Ammonia + Hydrogen peroxide (R06740, EC 1.4.3.21). Catalysed by primary-amine oxidase: aoc2 (118289020).
  (S)-2,3,4,5-Tetrahydropyridine-2-carboxylate <=> L-Pipecolate. L-Pipecolate + Oxygen <=> (S)-2,3,4,5-Tetrahydropyridine-2-carboxylate + Hydrogen peroxide (R02204, EC 1.5.3.7). Catalysed by sarcosine oxidase / L-pipecolate oxidase: pipox.
  D-Serine <=> Pyruvate. D-Serine <=> Pyruvate + Ammonia (R00221, EC 4.3.1.18). Catalysed by D-serine ammonia-lyase: zgc:162816 (118311513).
  L-Serine <=> Dehydroalanine. L-Serine <=> Dehydroalanine + H2O (R00590, EC 4.3.1.17). Catalysed by L-serine/L-threonine ammonia-lyase: sdsl, 118313954.
  L-Serine <=> L-Cysteine. L-Serine + Hydrogen sulfide <=> L-Cysteine + H2O (R00891, EC 4.2.1.22). Catalysed by cystathionine beta-synthase: cbsa.
  L-Serine <=> 5,10-Methylenetetrahydromethanopterin. L-Serine + 5,6,7,8-Tetrahydromethanopterin <=> 5,10-Methylenetetrahydromethanopterin + Glycine + H2O (R09099, EC 2.1.2.1). Catalysed by glycine hydroxymethyltransferase: shmt1, shmt2.
  UDP-N-acetyl-alpha-D-glucosamine <=> Chitin. UDP-N-acetyl-alpha-D-glucosamine + Chitin <=> UDP + Chitin (R02335, EC 2.4.1.16). Catalysed by chitin synthase: 118292251, 118292256, chs1 (118302755).
  Chitin <=> N-Acetyl-D-glucosamine. Chitin + H2O <=> N-Acetyl-D-glucosamine + Chitin (R01206, EC 3.2.1.14). Catalysed by chitinase: 118308969, 118309809, chia.1 (118310021), 118310029, 118316533, 118316534, 118316996, 118317011, 118317012, 118317013, 118317023, 118317026, 118317049, 124849356.
